alkane biosynthesis II in Isoalcanivorax pacificus
Subsystem of Alcanivorax-pacificus (paromita98/RECONSTRUCTION-OF-GENOME-SCALE-METABOLIC-MODEL), a genome-scale metabolic model of Isoalcanivorax pacificus. It holds 33 reactions.

- ATP + CoA + Butyrate → PPi + H+ + AMP + Butyryl-CoA in the cytosol. Butanoate:CoA ligase (AMP-forming) (EC 6.2.1.3), no gene assigned.
- ATP + CoA + Palmitate → PPi + H+ + AMP + Palmitoyl-CoA in the cytosol. Palmitate:CoA ligase (AMP-forming) (EC 6.2.1.3), no gene assigned.
- ATP + CoA + fa1 → PPi + AMP + fa1coa in the cytosol. FACOAL140(ISO) (EC 6.2.1.3), no gene assigned.
- ATP + CoA + fa4 → PPi + AMP + fa4coa in the cytosol. FACOAL150(anteiso) (EC 6.2.1.3), no gene assigned.
- ATP + CoA + fa3 → PPi + AMP + fa3coa in the cytosol. FACOAL150(ISO) (EC 6.2.1.3), no gene assigned.
- ATP + CoA + fa6 → PPi + AMP + fa6coa in the cytosol. FACOAL160(ISO) (EC 6.2.1.3), no gene assigned.
- ATP + CoA + fa12 → PPi + AMP + fa12coa in the cytosol. FACOAL170(anteiso) (EC 6.2.1.3), no gene assigned.
- ATP + CoA + fa11 → PPi + AMP + fa11coa in the cytosol. FACOAL170(ISO) (EC 6.2.1.3), no gene assigned.
- ATP + CoA + Myristic acid → PPi + H+ + AMP + Myristoyl-CoA in the cytosol. acyl-coenzyme A ligase (EC 6.2.1.3), no gene assigned.
- ATP [cytosol] + CoA [cytosol] + H+ [extracellular space] + Decanoate [extracellular space] → PPi [cytosol] + 2 H+ [cytosol] + AMP [cytosol] + Decanoyl-CoA [cytosol]. fatty-acid-CoA ligase (decanoate transport via vectoral Co-A coupling) (EC 6.2.1.3), no gene assigned.
- ATP [cytosol] + CoA [cytosol] + H+ [extracellular space] + ddca [extracellular space] → PPi [cytosol] + 2 H+ [cytosol] + AMP [cytosol] + Lauroyl-CoA [cytosol]. fatty-acid-CoA ligase (dodecanoate transport via vectoral Co-A coupling) (EC 6.2.1.3), no gene assigned.
- ATP [cytosol] + CoA [cytosol] + H+ [extracellular space] + Myristic acid [extracellular space] → PPi [cytosol] + 2 H+ [cytosol] + AMP [cytosol] + Myristoyl-CoA [cytosol]. fatty-acid-CoA ligase (tetradecanoate transport via vectoral Co-A coupling) (EC 6.2.1.3), no gene assigned.
- ATP [cytosol] + CoA [cytosol] + H+ [extracellular space] + tetradecenoate [extracellular space] → PPi [cytosol] + H+ [cytosol] + AMP [cytosol] + Tetradecenoyl-CoA [cytosol]. fatty-acid-CoA ligase (tetradecenoate transport via vectoral Co-A coupling) (EC 6.2.1.3), no gene assigned.
- ATP [cytosol] + CoA [cytosol] + H+ [extracellular space] + Palmitate [extracellular space] → PPi [cytosol] + 2 H+ [cytosol] + AMP [cytosol] + Palmitoyl-CoA [cytosol]. fatty-acid-CoA ligase (hexadecanoate transport via vectoral Co-A coupling) (EC 6.2.1.3), no gene assigned.
- ATP [cytosol] + CoA [cytosol] + H+ [extracellular space] + hexadecenoate [extracellular space] → PPi [cytosol] + H+ [cytosol] + AMP [cytosol] + Hexadecenoyl-CoA [cytosol]. fatty-acid-CoA ligase (hexadecenoate transport via vectoral Co-A coupling) (EC 6.2.1.3), no gene assigned.
- ATP [cytosol] + CoA [cytosol] + H+ [extracellular space] + ocdca [extracellular space] → PPi [cytosol] + 2 H+ [cytosol] + AMP [cytosol] + strcoa [cytosol]. fatty-acid-CoA ligase (octadecanoate transport via vectoral Co-A coupling) (EC 6.2.1.3), no gene assigned.
- ATP [cytosol] + CoA [cytosol] + H+ [extracellular space] + octadecenoate [extracellular space] → PPi [cytosol] + H+ [cytosol] + AMP [cytosol] + Octadecenoyl-CoA [cytosol]. fatty-acid-CoA ligase (octadecenoate transport via vectoral Co-A coupling) (EC 6.2.1.3), no gene assigned.
- ATP [cytosol] + CoA [cytosol] + H+ [extracellular space] + Hexanoate [extracellular space] → PPi [cytosol] + 2 H+ [cytosol] + AMP [cytosol] + Hexanoyl-CoA [cytosol]. fatty-acid-CoA ligase (hexanoate transport via vectoral Co-A coupling) (EC 6.2.1.3), no gene assigned.
- ATP [cytosol] + CoA [cytosol] + H+ [extracellular space] + octanoate [extracellular space] → PPi [cytosol] + 2 H+ [cytosol] + AMP [cytosol] + Octanoyl-CoA [cytosol]. fatty-acid-CoA ligase (octanoate transport via vectoral Co-A coupling) (EC 6.2.1.3), no gene assigned.
- ATP + CoA + octanoate → PPi + H+ + AMP + Octanoyl-CoA in the cytosol. octanoyl-CoA ligase (EC 6.2.1.3), no gene assigned.
- ATP + CoA + octadecynoate → PPi + AMP + Octadecynoyl-CoA in the cytosol. fatty-acid--CoA ligase (octadecynoate) (EC 6.2.1.3), no gene assigned.
- ATP + CoA + ocdca → PPi + H+ + AMP + strcoa in the cytosol. acyl-coenzyme A ligase (EC 6.2.1.3), no gene assigned.
- ATP + CoA + ddca → PPi + H+ + AMP + Lauroyl-CoA in the cytosol. acyl-coenzyme A ligase (EC 6.2.1.3), no gene assigned.
- ATP + CoA + Decanoate → PPi + H+ + AMP + Decanoyl-CoA in the cytosol. fatty-acid--CoA ligase (decanoate), peroxisomal (EC 6.2.1.3), no gene assigned.
- ATP + CoA + Fatty acid (Iso-C16:1) ⇌ PPi + H+ + AMP + Iso-C16:1 CoA in the cytosol. fatty-acid--CoA ligase (Iso-C16:1) (EC 6.2.1.3), no gene assigned.
- ATP + CoA + Fatty acid (Anteiso-C17:1) ⇌ PPi + H+ + AMP + Anteiso-C17:1 CoA in the cytosol. fatty-acid--CoA ligase (anteiso-C17:1) (EC 6.2.1.3), no gene assigned.
- ATP + CoA + Fatty acid (Iso-C17:1) ⇌ PPi + H+ + AMP + Iso-C17:1 CoA in the cytosol. fatty-acid--CoA ligase (Iso-C17:1) (EC 6.2.1.3), no gene assigned.
- ATP + CoA + fa1 → PPi + AMP + Iso-C14:0 CoA in the cytosol. fatty-acid--CoA ligase (Iso-C14:0) (EC 6.2.1.3), no gene assigned.
- ATP + CoA + fa4 → PPi + AMP + Anteiso-C15:0 CoA in the cytosol. fatty-acid--CoA ligase (anteiso-C15:0) (EC 6.2.1.3), no gene assigned.
- ATP + CoA + fa3 → PPi + AMP + Iso-C15:0 CoA in the cytosol. fatty-acid--CoA ligase (Iso-C15:0) (EC 6.2.1.3), no gene assigned.
- ATP + CoA + fa6 → PPi + AMP + Iso-C16:0 CoA in the cytosol. fatty-acid--CoA ligase (Iso-C16:0) (EC 6.2.1.3), no gene assigned.
- ATP + CoA + fa11 → PPi + AMP + Iso-C17:0 CoA in the cytosol. fatty-acid--CoA ligase (Iso-C17:0) (EC 6.2.1.3), no gene assigned.
- ATP + CoA + Oleate → PPi + H+ + AMP + cis-octadec-9-enoyl-coa in the cytosol. acyl coa transferase (c18:1(c9)) (EC 6.2.1.3), no gene assigned.